AGORA2 Escherichia coli O127 H27 str C43 90: Vitamin B6 metabolism
Organism: Escherichia coli O127 H27 str C43 90
13 reactions and 13 genes.

reaction | equation | compartment | EC | gene rule | PMID
Erythrose 4-phosphate dehydrogenase | D-Erythrose 4-phosphate + H2O + NAD+ <=> 4-Phospho-D-erythronate + 2 H+ + NADH | cytosol | 1.2.1.72 | 1090929.3.1465.peg | -
Erythronate 4-phosphate (4per) dehydrogenase | 4-Phospho-D-erythronate + NAD+ <=> H+ + NADH + 2-Oxo-3-hydroxy-4-phosphobutanoate | cytosol | 1.1.1.290 | 1090929.3.2393_3.peg | -
O-Phospho-4-hydroxy-L-threonine:2-oxoglutarate aminotransferase | L-glutamate + 2-Oxo-3-hydroxy-4-phosphobutanoate <=> 2-Oxoglutarate + O-Phospho-4-hydroxy-L-threonine | cytosol | 2.6.1.52 | 1090929.3.948.peg | -
4-Hydroxy-L-threonine synthase | H2O + O-Phospho-4-hydroxy-L-threonine => 4-Hydroxy-L-threonine + phosphate | cytosol | 4.2.3.1 | C4390_RS23355 | -
NAD-dependent threonine 4-phosphate dehydrogenase | NAD+ + O-Phospho-4-hydroxy-L-threonine <=> 2-Amino-3-oxo-4-phosphonooxybutyrate + H+ + NADH | cytosol | 1.1.1.262 | 1090929.3.4737_7.peg or 1090929.3.53_6.peg | -
4-hydroxythreonine-4-phosphate dehydrogenase | 2-Amino-3-oxo-4-phosphonooxybutyrate + H+ => 3-Amino-2-oxopropyl phosphate + CO2 | cytosol | 1.1.1.262 | - | -
pyridoxine 5-phosphate synthase | 3-Amino-2-oxopropyl phosphate + 1-deoxy-D-xylulose 5-phosphate => 2 H2O + H+ + Pyridoxine 5-phosphate + phosphate | cytosol | 2.6.99.2 | 1090929.3.2655.peg | -
Pyridoxine 5-Phosphate Oxidase | O2 + Pyridoxine 5-phosphate => Hydrogen peroxide + Pyridoxal 5-phosphate | cytosol | 1.4.3.5 | 1090929.3.1614.peg | -
pyridoxine 5-phosphate oxidase (anaerboic | NAD+ + Pyridoxine 5-phosphate => H+ + NADH + Pyridoxal 5-phosphate | cytosol | 1.4.3.5 | - | -
Pyridoxamine Kinase | ATP + Pyridoxamine => ADP + H+ + Pyridoxamine 5-phosphate | cytosol | 2.7.1.35 | C4390_RS16070 or C4390_RS11885 | -
Pyridoxamine 5-Phosphate Oxidase | H2O + O2 + Pyridoxamine 5-phosphate => Hydrogen peroxide + Ammonium + Pyridoxal 5-phosphate | cytosol | 1.4.3.5 | C4390_RS16060 | -
Pyridoxal Kinase | ATP + Pyridoxal => ADP + H+ + Pyridoxal 5-phosphate | cytosol | 2.7.1.35 | 1090929.3.1612_11.peg or 1090929.3.2507_11.peg | -
Pyridoxine Kinase | ATP + Pyridoxine => ADP + H+ + Pyridoxine 5-phosphate | cytosol | 2.7.1.35 | C4390_RS16070 or C4390_RS11885 | -

Genes: C4390_RS23355, 1090929.3.1465.peg, 1090929.3.948.peg, 1090929.3.1614.peg, 1090929.3.2655.peg, 1090929.3.2393_3.peg, 1090929.3.4737_7.peg, 1090929.3.53_6.peg, C4390_RS16060, C4390_RS16070, C4390_RS11885, 1090929.3.1612_11.peg, 1090929.3.2507_11.peg